Cardiolipin Biosynthesis CL(a-13:0/i-17:0/i-13:0/i-17:0) (SMP0047005, PW047911)

Organism: Homo sapiens
Category: Disease

Summary
Cardiolipin (CL) is an important component of the inner mitochondrial membrane where it constitutes about 20% of the total lipid composition. It is essential for the optimal function of numerous enzymes that are involved in mitochondrial energy metabolism. (Wikipedia) Cardiolipin biosynthesis occurs mainly in the mitochondria, but there also exists an alternative synthesis route for CDP-diacylglycerol that takes place in the endoplasmic reticulum. This second route may supplement this pathway. All membrane-localized enzymes are coloured dark green in the image. First, dihydroxyacetone phosphate (or glycerone phosphate) from glycolysis is used by the cytosolic enzyme glycerol-3-phosphate dehydrogenase [NAD(+)] to synthesize sn-glycerol 3-phosphate. Second, the mitochondrial outer membrane enzyme glycerol-3-phosphate acyltransferase esterifies an acyl-group to the sn-1 position of sn-glycerol 3-phosphate to form 1-acyl-sn-glycerol 3-phosphate (lysophosphatidic acid or LPA). Third, the enzyme 1-acyl-sn-glycerol-3-phosphate acyltransferase converts LPA into phosphatidic acid (PA or 1,2-diacyl-sn-glycerol 3-phosphate) by esterifying an acyl-group to the sn-2 position of the glycerol backbone. PA is then transferred to the inner mitochondrial membrane to continue cardiolipin synthesis. Fourth, magnesium-dependent phosphatidate cytidylyltransferase catalyzes the conversion of PA into CDP-diacylglycerol. Fifth, CDP-diacylglycerol--glycerol-3-phosphate 3-phosphatidyltransferase synthesizes phosphatidylglycerophosphate (PGP). Sixth, phosphatidylglycerophosphatase and protein-tyrosine phosphatase dephosphorylates PGP to form phosphatidylglycerol (PG). Last, cardiolipin synthase catalyzes the synthesis of cardiolipin by transferring a phosphatidyl group from a second CDP-diacylglycerol to PG. It requires a divalent metal cation cofactor. Newly synthesized cardiolipins undergo remodeling, a process carried out by the enzyme tafazzin. A mutated tafazzin gene disrupts this post-synthetic remodeling and causes Barth syndrome (BTHS), an X-linked human disease (PMID: 16973164). BTHS patients seem to lack acyl specificity and consequently, many potential cardiolipin species can exist (PMID: 16226238).

Proteins
Phosphatidate cytidylyltransferase 2 (CDS2, O95674); Cardiolipin synthase (CRLS1, Q9UJA2); CDP-diacylglycerol--glycerol-3-phosphate 3-phosphatidyltransferase, mitochondrial (PGS1, Q32NB8); Glycerol-3-phosphate acyltransferase 1, mitochondrial (GPAM, Q9HCL2); Glycerol-3-phosphate dehydrogenase [NAD(+)], cytoplasmic (GPD1, P21695); Phosphatidylglycerophosphatase and protein-tyrosine phosphatase 1 (PTPMT1, Q8WUK0); 1-acyl-sn-glycerol-3-phosphate acyltransferase epsilon (AGPAT5, Q9NUQ2)

Metabolites
Anteisotridecanoyl-CoA; CDP-DG(a-13:0/i-17:0); CDP-DG(i-13:0/i-17:0); CL(a-13:0/i-17:0/i-13:0/i-17:0); Coenzyme A; Cytidine monophosphate; Cytidine triphosphate; Dihydroxyacetone phosphate; Glycerol 3-phosphate; Hydrogen Ion; Isoheptadecanoyl-CoA; LPA(a-13:0/0:0); NAD; NADH; PA(a-13:0/i-17:0); PG(a-13:0/i-17:0); PGP(a-13:0/i-17:0); Phosphate; Pyrophosphate; Water

Steps
1. NADH + Dihydroxyacetone phosphate + Hydrogen Ion => NAD + Glycerol 3-phosphate; catalyst: Glycerol-3-phosphate dehydrogenase [NAD(+)], cytoplasmic (GPD1)
2. Anteisotridecanoyl-CoA + Glycerol 3-phosphate => Coenzyme A + LPA(a-13:0/0:0); catalyst: Glycerol-3-phosphate acyltransferase 1, mitochondrial (GPAM)
3. Isoheptadecanoyl-CoA + LPA(a-13:0/0:0) => Coenzyme A + PA(a-13:0/i-17:0); catalyst: 1-acyl-sn-glycerol-3-phosphate acyltransferase epsilon (AGPAT5)
4. Cytidine triphosphate + PA(a-13:0/i-17:0) => CDP-DG(a-13:0/i-17:0) + Pyrophosphate; catalyst: Phosphatidate cytidylyltransferase 2 (CDS2); EC 2.7.7.41
5. CDP-DG(a-13:0/i-17:0) + Glycerol 3-phosphate => Cytidine monophosphate + PGP(a-13:0/i-17:0); catalyst: CDP-diacylglycerol--glycerol-3-phosphate 3-phosphatidyltransferase, mitochondrial (PGS1); EC 2.7.8.5
6. Water + PGP(a-13:0/i-17:0) => Phosphate + PG(a-13:0/i-17:0); catalyst: Phosphatidylglycerophosphatase and protein-tyrosine phosphatase 1 (PTPMT1)
7. CDP-DG(i-13:0/i-17:0) + PG(a-13:0/i-17:0) => Cytidine monophosphate + CL(a-13:0/i-17:0/i-13:0/i-17:0); catalyst: Cardiolipin synthase (CRLS1)

Linked pathways
Glycolysis via Dihydroxyacetone phosphate

References
PMID 16678169, PMID 21173190, PMID 22409430, PMID 18238778, PMID 16460752, PMID 24549054, PMID 7772607, PMID 14702039, PMID 17974005